Pathway: Purine metabolism - Escherichia coli O8 IAI1 (commensal)
KEGG pathway ecr00230
Organism: Escherichia coli O8 IAI1 (commensal) (Prokaryotes > Bacteria > Enterobacteria > Escherichia)
Derived from the reference map by orthology, which does not show that the pathway is active here.
Class: Metabolism > Nucleotide metabolism

[De novo purine biosynthesis, PRPP + glutamine => IMP (module M00048, complete in this genome)]
Step 1: 5-Phospho-alpha-D-ribose 1-diphosphate + L-Glutamine => 5-Phosphoribosylamine. 5-Phosphoribosylamine + Diphosphate + L-Glutamate <=> L-Glutamine + 5-Phospho-alpha-D-ribose 1-diphosphate + H2O (R01072, EC 2.4.2.14). Catalysed by amidophosphoribosyltransferase: purF (ECIAI1_2389).
Step 2: 5-Phosphoribosylamine => 5'-Phosphoribosylglycinamide. ATP + 5-Phosphoribosylamine + Glycine <=> ADP + Orthophosphate + 5'-Phosphoribosylglycinamide (R04144, EC 6.3.4.13). Catalysed by phosphoribosylamine---glycine ligase: purD (ECIAI1_4220).
Step 3: 5'-Phosphoribosylglycinamide => 5'-Phosphoribosyl-N-formylglycinamide. 10-Formyltetrahydrofolate + 5'-Phosphoribosylglycinamide <=> Tetrahydrofolate + 5'-Phosphoribosyl-N-formylglycinamide (R04325, EC 2.1.2.2). Catalysed by phosphoribosylglycinamide formyltransferase 1: purN (ECIAI1_2552). Alternatively: Formate + ATP + 5'-Phosphoribosylglycinamide <=> ADP + Orthophosphate + 5'-Phosphoribosyl-N-formylglycinamide (R06974, EC 6.3.1.21). Catalysed by phosphoribosylglycinamide formyltransferase 2: purT (ECIAI1_1922).
Step 4: 5'-Phosphoribosyl-N-formylglycinamide => 2-(Formamido)-N1-(5'-phosphoribosyl)acetamidine. ATP + 5'-Phosphoribosyl-N-formylglycinamide + L-Glutamine + H2O <=> ADP + Orthophosphate + 2-(Formamido)-N1-(5'-phosphoribosyl)acetamidine + L-Glutamate (R04463, EC 6.3.5.3). Catalysed by phosphoribosylformylglycinamidine synthase: purL (ECIAI1_2612).
Step 5: 2-(Formamido)-N1-(5'-phosphoribosyl)acetamidine => Aminoimidazole ribotide. ATP + 2-(Formamido)-N1-(5'-phosphoribosyl)acetamidine <=> ADP + Orthophosphate + Aminoimidazole ribotide (R04208, EC 6.3.3.1). Catalysed by phosphoribosylformylglycinamidine cyclo-ligase: purM (ECIAI1_2551).
Step 6: Aminoimidazole ribotide => 5-Carboxyamino-1-(5-phospho-D-ribosyl)imidazole. ATP + Aminoimidazole ribotide + HCO3- <=> ADP + Orthophosphate + 5-Carboxyamino-1-(5-phospho-D-ribosyl)imidazole (R07404, EC 6.3.4.18). Catalysed by 5-(carboxyamino)imidazole ribonucleotide synthase: purK (ECIAI1_0524).
Step 7: 5-Carboxyamino-1-(5-phospho-D-ribosyl)imidazole <=> 1-(5-Phospho-D-ribosyl)-5-amino-4-imidazolecarboxylate (R07405, EC 5.4.99.18). Catalysed by 5-(carboxyamino)imidazole ribonucleotide mutase: purE (ECIAI1_0525).
Step 8: 1-(5-Phospho-D-ribosyl)-5-amino-4-imidazolecarboxylate <=> 1-(5'-Phosphoribosyl)-5-amino-4-(N-succinocarboxamide)-imidazole. ATP + 1-(5-Phospho-D-ribosyl)-5-amino-4-imidazolecarboxylate + L-Aspartate <=> ADP + Orthophosphate + 1-(5'-Phosphoribosyl)-5-amino-4-(N-succinocarboxamide)-imidazole (R04591, EC 6.3.2.6). Catalysed by phosphoribosylaminoimidazole-succinocarboxamide synthase: purC (ECIAI1_2527).
Step 9: 1-(5'-Phosphoribosyl)-5-amino-4-(N-succinocarboxamide)-imidazole <=> 1-(5'-Phosphoribosyl)-5-amino-4-imidazolecarboxamide. 1-(5'-Phosphoribosyl)-5-amino-4-(N-succinocarboxamide)-imidazole <=> Fumarate + 1-(5'-Phosphoribosyl)-5-amino-4-imidazolecarboxamide (R04559, EC 4.3.2.2). Catalysed by adenylosuccinate lyase: purB (ECIAI1_1169).
Step 10: 1-(5'-Phosphoribosyl)-5-amino-4-imidazolecarboxamide => 1-(5'-Phosphoribosyl)-5-formamido-4-imidazolecarboxamide. 10-Formyltetrahydrofolate + 1-(5'-Phosphoribosyl)-5-amino-4-imidazolecarboxamide <=> Tetrahydrofolate + 1-(5'-Phosphoribosyl)-5-formamido-4-imidazolecarboxamide (R04560, EC 2.1.2.3). Catalysed by phosphoribosylaminoimidazolecarboxamide formyltransferase / IMP cyclohydrolase: purH (ECIAI1_4221).
Step 11: 1-(5'-Phosphoribosyl)-5-formamido-4-imidazolecarboxamide <=> IMP. IMP + H2O <=> 1-(5'-Phosphoribosyl)-5-formamido-4-imidazolecarboxamide (R01127, EC 3.5.4.10). Catalysed by phosphoribosylaminoimidazolecarboxamide formyltransferase / IMP cyclohydrolase: purH.

[Adenine ribonucleotide degradation, AMP => Urate (module M00958, complete in this genome)]
Step 1: AMP => IMP. Reaction R00181. No gene is listed for this step.
Step 2: IMP => Inosine. IMP + H2O <=> Inosine + Orthophosphate (R01126, EC 3.1.3.5, 3.1.3.-). Catalysed by 5'-nucleotidase: nagD (ECIAI1_0652); 5'/3'-nucleotidase: surE (ECIAI1_2845); 5'-nucleotidase / UDP-sugar diphosphatase: ushA (ECIAI1_0483); GMP/IMP 5'-nucleotidase: yrfG (ECIAI1_3538).
Step 3: From the substrate of step 1: AMP => Adenosine. AMP + H2O <=> Adenosine + Orthophosphate (R00183, EC 3.1.3.5). Catalysed by 5'-nucleotidase: nagD; 5'/3'-nucleotidase: surE; 5'-nucleotidase / UDP-sugar diphosphatase: ushA.
Step 4: Adenosine => Inosine. Adenosine + H2O <=> Inosine + Ammonia (R01560, EC 3.5.4.4). Catalysed by adenosine deaminase: add (ECIAI1_1674); purine-nucleoside/S-methyl-5'-thioadenosine phosphorylase / adenosine deaminase: yfiH (ECIAI1_2716).
Step 5: Inosine <=> Hypoxanthine. Inosine + Orthophosphate <=> Hypoxanthine + alpha-D-Ribose 1-phosphate (R01863, EC 2.4.2.1). Catalysed by purine-nucleoside phosphorylase: deoD (ECIAI1_4607); purine-nucleoside/S-methyl-5'-thioadenosine phosphorylase / adenosine deaminase: yfiH; purine/pyrimidine-nucleoside phosphorylase: yaiE (ECIAI1_0391).
Step 6: Hypoxanthine => Xanthine. Hypoxanthine + NAD+ + H2O <=> Xanthine + NADH + H+ (R01768, EC 1.17.1.4). Catalysed by xanthine dehydrogenase molybdenum-binding subunit: xdhA (ECIAI1_2986); xanthine dehydrogenase YagR molybdenum-binding subunit: yagR (ECIAI1_0285); xanthine dehydrogenase YagS FAD-binding subunit: yagS (ECIAI1_0286); xanthine dehydrogenase FAD-binding subunit: xdhB (ECIAI1_2987); xanthine dehydrogenase iron-sulfur-binding subunit: xdhC (ECIAI1_2988); xanthine dehydrogenase YagT iron-sulfur-binding subunit: yagT (ECIAI1_0287).
Step 7: Xanthine => Urate. Xanthine + NAD+ + H2O <=> Urate + NADH + H+ (R02103, EC 1.17.1.4). Catalysed by xanthine dehydrogenase molybdenum-binding subunit: xdhA; xanthine dehydrogenase YagR molybdenum-binding subunit: yagR; xanthine dehydrogenase YagS FAD-binding subunit: yagS; xanthine dehydrogenase FAD-binding subunit: xdhB; xanthine dehydrogenase iron-sulfur-binding subunit: xdhC; xanthine dehydrogenase YagT iron-sulfur-binding subunit: yagT.

[Guanine ribonucleotide biosynthesis, IMP => GDP,GTP (module M00050, complete in this genome)]
Step 1: IMP => Xanthosine 5'-phosphate. IMP + NAD+ + H2O <=> Xanthosine 5'-phosphate + NADH + H+ (R01130, EC 1.1.1.205). Catalysed by IMP dehydrogenase: guaB (ECIAI1_2560).
Step 2: Xanthosine 5'-phosphate => GMP. ATP + Xanthosine 5'-phosphate + Ammonia <=> AMP + Diphosphate + GMP (R01230, EC 6.3.5.2). Catalysed by GMP synthase (glutamine-hydrolysing): guaA (ECIAI1_2559). Alternatively: ATP + Xanthosine 5'-phosphate + L-Glutamine + H2O <=> AMP + Diphosphate + GMP + L-Glutamate (R01231, EC 6.3.5.2). Catalysed by GMP synthase (glutamine-hydrolysing): guaA.
Step 3: GMP <=> GDP. ATP + GMP <=> ADP + GDP (R00332, EC 2.7.4.8). Catalysed by guanylate kinase: gmk (ECIAI1_3820).
Step 4: GDP <=> GTP. ATP + GDP <=> ADP + GTP (R00330, EC 2.7.4.6). Catalysed by nucleoside-diphosphate kinase: ndk (ECIAI1_2570).

[Adenine ribonucleotide biosynthesis, IMP => ADP,ATP (module M00049, complete in this genome)]
Step 1: IMP => N6-(1,2-Dicarboxyethyl)-AMP. GTP + IMP + L-Aspartate <=> GDP + Orthophosphate + N6-(1,2-Dicarboxyethyl)-AMP (R01135, EC 6.3.4.4). Catalysed by adenylosuccinate synthase: purA (ECIAI1_4410).
Step 2: N6-(1,2-Dicarboxyethyl)-AMP => AMP. N6-(1,2-Dicarboxyethyl)-AMP <=> Fumarate + AMP (R01083, EC 4.3.2.2). Catalysed by adenylosuccinate lyase: purB.
Step 3: AMP <=> ADP. ATP + AMP <=> 2 ADP (R00127, EC 2.7.4.3). Catalysed by adenylate kinase: adk (ECIAI1_0477).
Step 4: ADP <=> ATP. ATP + NDP <=> ADP + Nucleoside triphosphate (R00331, EC 2.7.4.6). Catalysed by nucleoside-diphosphate kinase: ndk.

[Deoxyribonucleotide biosynthesis, ADP/GDP/CDP/UDP => dATP/dGTP/dCTP/dUTP (module M00053, complete in this genome)]
Step 1: ADP => dADP. dADP + Thioredoxin disulfide + H2O <=> Thioredoxin + ADP (R02017, EC 1.17.4.1). Catalysed by ribonucleoside-diphosphate reductase alpha chain: nrdE (ECIAI1_2771), nrdA (ECIAI1_2312); ribonucleoside-diphosphate reductase beta chain: nrdF (ECIAI1_2772), nrdB (ECIAI1_2313).
Step 2: dADP <=> dATP. ATP + dADP <=> ADP + dATP (R01137, EC 2.7.4.6). Catalysed by nucleoside-diphosphate kinase: ndk.
Step 3: New starting compound: GDP => dGDP. dGDP + Thioredoxin disulfide + H2O <=> GDP + Thioredoxin (R02019, EC 1.17.4.1). Catalysed by ribonucleoside-diphosphate reductase alpha chain: nrdE, nrdA; ribonucleoside-diphosphate reductase beta chain: nrdF, nrdB.
Step 4: dGDP <=> dGTP. ATP + dGDP <=> ADP + dGTP (R01857, EC 2.7.4.6). Catalysed by nucleoside-diphosphate kinase: ndk.
Step 5: New starting compound: CDP => dCDP. dCDP + Thioredoxin disulfide + H2O <=> Thioredoxin + CDP (R02024, EC 1.17.4.1). Catalysed by ribonucleoside-diphosphate reductase alpha chain: nrdE, nrdA; ribonucleoside-diphosphate reductase beta chain: nrdF, nrdB.
Step 6: dCDP => dCTP. ATP + dCDP <=> ADP + dCTP (R02326, EC 2.7.4.6). Catalysed by nucleoside-diphosphate kinase: ndk.
Step 7: New starting compound: UDP => dUDP. dUDP + Thioredoxin disulfide + H2O <=> Thioredoxin + UDP (R02018, EC 1.17.4.1). Catalysed by ribonucleoside-diphosphate reductase alpha chain: nrdE, nrdA; ribonucleoside-diphosphate reductase beta chain: nrdF, nrdB.
Step 8: dUDP => dUTP. ATP + dUDP <=> ADP + dUTP (R02331, EC 2.7.4.6). Catalysed by nucleoside-diphosphate kinase: ndk.

[Guanine ribonucleotide degradation, GMP => Urate (module M00959, complete in this genome)]
Step 1: GMP => Guanosine. GMP + H2O <=> Guanosine + Orthophosphate (R01227, EC 3.1.3.5, 3.1.3.-). Catalysed by 5'-nucleotidase: nagD; 5'/3'-nucleotidase: surE; 5'-nucleotidase / UDP-sugar diphosphatase: ushA; GMP/IMP 5'-nucleotidase: yrfG.
Step 2: Guanosine <=> Guanine. Guanosine + Orthophosphate <=> Guanine + alpha-D-Ribose 1-phosphate (R02147, EC 2.4.2.1). Catalysed by purine-nucleoside phosphorylase: deoD; purine-nucleoside/S-methyl-5'-thioadenosine phosphorylase / adenosine deaminase: yfiH; purine/pyrimidine-nucleoside phosphorylase: yaiE.
Step 3: Guanine => Xanthine. Guanine + H2O <=> Xanthine + Ammonia (R01676, EC 3.5.4.3). Catalysed by guanine deaminase: guaD (ECIAI1_3003).
Step 4: Xanthine => Urate. Reaction R02103 (xdhA, yagR, yagS, xdhB, xdhC, yagT), as in step 7 of module M00958.

[Further reactions]
* 5-Hydroxyisourate => 5-Hydroxy-2-oxo-4-ureido-2,5-dihydro-1H-imidazole-5-carboxylate. 5-Hydroxyisourate + H2O <=> 5-Hydroxy-2-oxo-4-ureido-2,5-dihydro-1H-imidazole-5-carboxylate (R06601, EC 3.5.2.17). Catalysed by 5-hydroxyisourate hydrolase: yedX (ECIAI1_2050).
* (S)-Allantoin <=> Allantoate. (S)-Allantoin + H2O <=> Allantoate (R02425, EC 3.5.2.5). Catalysed by allantoinase: allB (ECIAI1_0514).
* D-Ribose 5-phosphate => 5-Phospho-alpha-D-ribose 1-diphosphate. ATP + D-Ribose 5-phosphate <=> AMP + 5-Phospho-alpha-D-ribose 1-diphosphate (R01049, EC 2.7.6.1). Catalysed by ribose-phosphate pyrophosphokinase: prsA (ECIAI1_1228).
* 1-(5'-Phosphoribosyl)-5-amino-4-imidazolecarboxamide <=> 5-Amino-4-imidazolecarboxyamide. 1-(5'-Phosphoribosyl)-5-amino-4-imidazolecarboxamide + Diphosphate <=> 5-Amino-4-imidazolecarboxyamide + 5-Phospho-alpha-D-ribose 1-diphosphate (R04378, EC 2.4.2.7). Catalysed by adenine phosphoribosyltransferase: apt (ECIAI1_0472).
* AMP => Adenine. AMP + H2O <=> Adenine + D-Ribose 5-phosphate (R00182, EC 3.2.2.4). Catalysed by AMP nucleosidase: amn (ECIAI1_2064); pyrimidine/purine-5'-nucleotide nucleosidase: ygdH (ECIAI1_2905).
* Adenine => Hypoxanthine. Adenine + H2O <=> Hypoxanthine + Ammonia (R01244, EC 3.5.4.2). Catalysed by adenine deaminase: ade (ECIAI1_3841).
* Hypoxanthine => IMP. IMP + Diphosphate <=> Hypoxanthine + 5-Phospho-alpha-D-ribose 1-diphosphate (R01132, EC 2.4.2.8). Catalysed by hypoxanthine phosphoribosyltransferase: hpt (ECIAI1_0123).
* Adenine <=> Deoxyadenosine. Deoxyadenosine + Orthophosphate <=> Adenine + 2-Deoxy-D-ribose 1-phosphate (R02557, EC 2.4.2.1). Catalysed by purine-nucleoside phosphorylase: deoD.
* dAMP <=> dADP. ATP + dAMP <=> ADP + dADP (R01547, EC 2.7.4.3). Catalysed by adenylate kinase: adk.
* dAMP <=> Deoxyadenosine. dAMP + H2O <=> Deoxyadenosine + Orthophosphate (R02088, EC 3.1.3.5, 3.1.3.89). Catalysed by 5'-nucleotidase: nagD; 5'/3'-nucleotidase: surE; 5'-deoxynucleotidase: yfbR (ECIAI1_2365); 5'-nucleotidase / UDP-sugar diphosphatase: ushA.
* Deoxyadenosine => Deoxyinosine. Deoxyadenosine + H2O <=> Deoxyinosine + Ammonia (R02556, EC 3.5.4.4). Catalysed by adenosine deaminase: add.
* Deoxyinosine <=> Hypoxanthine. Deoxyinosine + Orthophosphate <=> Hypoxanthine + 2-Deoxy-D-ribose 1-phosphate (R02748, EC 2.4.2.1). Catalysed by purine-nucleoside phosphorylase: deoD.
* AMP <=> Adenine. AMP + Diphosphate <=> Adenine + 5-Phospho-alpha-D-ribose 1-diphosphate (R00190, EC 2.4.2.7). Catalysed by adenine phosphoribosyltransferase: apt.
* Inosine <=> IMP. ATP + Inosine <=> ADP + IMP (R01131, EC 2.7.1.73). Catalysed by inosine kinase: gsk (ECIAI1_0480).
* Adenosine <=> Adenine. Adenosine + Orthophosphate <=> Adenine + alpha-D-Ribose 1-phosphate (R01561, EC 2.4.2.1). Catalysed by purine-nucleoside phosphorylase: deoD; purine-nucleoside/S-methyl-5'-thioadenosine phosphorylase / adenosine deaminase: yfiH; purine/pyrimidine-nucleoside phosphorylase: yaiE.
* Xanthine => Xanthosine 5'-phosphate. Xanthosine 5'-phosphate + Diphosphate <=> Xanthine + 5-Phospho-alpha-D-ribose 1-diphosphate (R02142, EC 2.4.2.22, 2.4.2.8). Catalysed by hypoxanthine phosphoribosyltransferase: hpt; xanthine phosphoribosyltransferase: gpt (ECIAI1_0277).
* Xanthosine 5'-phosphate => Xanthosine. Xanthosine 5'-phosphate + H2O <=> Xanthosine + Orthophosphate (R02719, EC 3.1.3.5). Catalysed by 5'-nucleotidase: nagD; 5'/3'-nucleotidase: surE; 5'-nucleotidase / UDP-sugar diphosphatase: ushA.
* Xanthosine <=> Xanthine. Xanthosine + Orthophosphate <=> Xanthine + alpha-D-Ribose 1-phosphate (R02297, EC 2.4.2.1). Catalysed by purine-nucleoside phosphorylase: deoD; purine/pyrimidine-nucleoside phosphorylase: yaiE.
* Allantoate => (S)-Ureidoglycine. Allantoate + H2O <=> (S)-Ureidoglycine + Ammonia + CO2 (R02423, EC 3.5.3.9). Catalysed by allantoate deiminase: allC (ECIAI1_0518).
* (S)-Ureidoglycine => (S)-Ureidoglycolate. (S)-Ureidoglycine + H2O <=> (S)-Ureidoglycolate + Ammonia (R05554, EC 3.5.3.26). Catalysed by (S)-ureidoglycine aminohydrolase: ylbA (ECIAI1_0517).
* (S)-Ureidoglycolate <=> Urea + Glyoxylate. (S)-Ureidoglycolate <=> Glyoxylate + Urea (R00776, EC 4.3.2.3). Catalysed by ureidoglycolate lyase: allA (ECIAI1_0508).
* (S)-Ureidoglycolate => Oxalureate. (S)-Ureidoglycolate + NAD+ <=> Oxalureate + NADH + H+ (R02935, EC 1.1.1.350). Catalysed by ureidoglycolate dehydrogenase (NAD+): allD (ECIAI1_0519).
* Carbamoyl phosphate => HCO3- + Ammonia. ATP + Ammonia + HCO3- <=> ADP + Carbamoyl phosphate + H2O (R00150, EC 2.7.2.2). Catalysed by carbamate kinase: yahI (ECIAI1_0320), ybcF (ECIAI1_0523), yqeA (ECIAI1_2994).
* (S)-Ureidoglycolate => Oxalureate. (S)-Ureidoglycolate + NADP+ <=> Oxalureate + NADPH + H+ (R02936, EC 1.1.1.154). Catalysed by ureidoglycolate dehydrogenase (NAD+): allD.
* P1,P4-Bis(5'-adenosyl)tetraphosphate => ADP. P1,P4-Bis(5'-adenosyl)tetraphosphate + H2O <=> 2 ADP (R00125, EC 3.6.1.41). Catalysed by bis(5'-nucleosyl)-tetraphosphatase (symmetrical): apaH (ECIAI1_0051).
* ATP => AMP. ATP + H2O <=> AMP + Diphosphate (R00087, EC 3.6.1.9). Catalysed by nucleoside triphosphate diphosphatase: mazG (ECIAI1_2889).
* ATP => 3',5'-Cyclic AMP. ATP <=> 3',5'-Cyclic AMP + Diphosphate (R00089, EC 4.6.1.1). Catalysed by adenylate cyclase, class 1: cyaA (ECIAI1_3993).
* 3',5'-Cyclic AMP => AMP. 3',5'-Cyclic AMP + H2O <=> AMP (R00191, EC 3.1.4.53). Catalysed by 3',5'-cyclic-AMP phosphodiesterase: cpdA (ECIAI1_3180).
* ATP => dATP. ATP + Formate <=> dATP + CO2 + H2O (R11634, EC 1.1.98.6). Catalysed by ribonucleoside-triphosphate reductase (formate): nrdD (ECIAI1_4470).
* GMP => IMP. IMP + Ammonia + NADP+ <=> GMP + NADPH + H+ (R01134, EC 1.7.1.7). Catalysed by GMP reductase: guaC (ECIAI1_0102).
* GMP <=> Guanosine. ATP + Guanosine <=> ADP + GMP (R01228, EC 2.7.1.73). Catalysed by inosine kinase: gsk.
* Guanine => GMP. GMP + Diphosphate <=> Guanine + 5-Phospho-alpha-D-ribose 1-diphosphate (R01229, EC 2.4.2.22, 2.4.2.8). Catalysed by hypoxanthine phosphoribosyltransferase: hpt; xanthine phosphoribosyltransferase: gpt.
* dGTP => dGMP. dGTP + H2O <=> dGMP + Diphosphate (R01855, EC 3.6.1.-). Catalysed by XTP/dITP diphosphohydrolase: yggV (ECIAI1_3087).
* dGMP <=> Deoxyguanosine. dGMP + H2O <=> Deoxyguanosine + Orthophosphate (R01968, EC 3.1.3.5, 3.1.3.89). Catalysed by 5'-nucleotidase: nagD; 5'/3'-nucleotidase: surE; 5'-deoxynucleotidase: yfbR; 5'-nucleotidase / UDP-sugar diphosphatase: ushA.
* dGMP <=> dGDP. ATP + dGMP <=> ADP + dGDP (R02090, EC 2.7.4.8). Catalysed by guanylate kinase: gmk.
* N6-Succino-2-amino-2'-deoxyadenylate => dZMP. N6-Succino-2-amino-2'-deoxyadenylate <=> dZMP + Fumarate (R12851, EC 4.3.2.2). Catalysed by adenylosuccinate lyase: purB.
* dZMP => dZDP. dZMP + ATP <=> dZDP + ADP (R12852, EC 2.7.4.8). Catalysed by guanylate kinase: gmk.
* dZDP => dZTP. dZDP + ATP <=> dZTP + ADP (R12853, EC 2.7.4.6). Catalysed by nucleoside-diphosphate kinase: ndk.
* Deoxyguanosine <=> Guanine. Deoxyguanosine + Orthophosphate <=> Guanine + 2-Deoxy-D-ribose 1-phosphate (R01969, EC 2.4.2.1). Catalysed by purine-nucleoside phosphorylase: deoD.
* dGTP => Deoxyguanosine. dGTP + H2O <=> Deoxyguanosine + Triphosphate (R01856, EC 3.1.5.1). Catalysed by dGTPase: dgt (ECIAI1_0159).
* GTP => GMP. GTP + H2O <=> GMP + Diphosphate (R00426, EC 3.6.1.9). Catalysed by nucleoside triphosphate diphosphatase: mazG.
* GTP => Guanosine 3'-diphosphate 5'-triphosphate. ATP + GTP <=> AMP + Guanosine 3'-diphosphate 5'-triphosphate (R00429, EC 2.7.6.5). Catalysed by GTP pyrophosphokinase: relA (ECIAI1_2892); GTP diphosphokinase / guanosine-3',5'-bis(diphosphate) 3'-diphosphatase: spoT (ECIAI1_3822).
* Guanosine 3'-diphosphate 5'-triphosphate <=> Guanosine 3',5'-bis(diphosphate). Guanosine 3'-diphosphate 5'-triphosphate + H2O <=> Guanosine 3',5'-bis(diphosphate) + Orthophosphate (R03409, EC 3.6.1.11, 3.6.1.40). Catalysed by exopolyphosphatase / guanosine-5'-triphosphate,3'-diphosphate pyrophosphatase: ppx (ECIAI1_2554), gpp (ECIAI1_3965).
* Guanosine 3',5'-bis(diphosphate) <=> GDP. Guanosine 3',5'-bis(diphosphate) + H2O <=> GDP + Diphosphate (R00336, EC 3.1.7.2). Catalysed by GTP diphosphokinase / guanosine-3',5'-bis(diphosphate) 3'-diphosphatase: spoT.
* GTP => 3',5'-Cyclic GMP. GTP <=> 3',5'-Cyclic GMP + Diphosphate (R00434, EC 4.6.1.1). Catalysed by adenylate cyclase, class 1: cyaA.
* GTP => dGTP. GTP + Formate <=> dGTP + CO2 + H2O (R11633, EC 1.1.98.6). Catalysed by ribonucleoside-triphosphate reductase (formate): nrdD.
* ITP => IDP. ITP + H2O <=> IDP + Orthophosphate (R00719, EC 3.6.1.73). Catalysed by inosine/xanthosine triphosphatase: yjjX (ECIAI1_4619).
* IDP <=> ITP. ATP + IDP <=> ADP + ITP (R00722, EC 2.7.4.6). Catalysed by nucleoside-diphosphate kinase: ndk.
* ITP => IMP. ITP + H2O <=> IMP + Diphosphate (R00720, EC 3.6.1.66). Catalysed by XTP/dITP diphosphohydrolase: yggV; nucleoside triphosphate diphosphatase: mazG.
* ADP-ribose => D-Ribose 5-phosphate. ADP-ribose + H2O <=> AMP + D-Ribose 5-phosphate (R01054, EC 3.6.1.13, 3.6.1.-). Catalysed by ADP-ribose diphosphatase: nudF (ECIAI1_3182); ADP compounds hydrolase: nudE (ECIAI1_3536).
* alpha-D-Ribose 1-phosphate <=> D-Ribose 5-phosphate (R01057, EC 5.4.2.2, 5.4.2.7). Catalysed by phosphoglucomutase: pgm (ECIAI1_0667); phosphopentomutase: deoB (ECIAI1_4606), yhfW (ECIAI1_3518).
* XTP => Xanthosine 5'-phosphate. XTP + H2O <=> Xanthosine 5'-phosphate + Diphosphate (R02720, EC 3.6.1.66). Catalysed by XTP/dITP diphosphohydrolase: yggV.
* dIDP <=> dITP. ATP + dIDP <=> ADP + dITP (R03530, EC 2.7.4.6). Catalysed by nucleoside-diphosphate kinase: ndk.
* dITP => 2'-Deoxyinosine 5'-phosphate. dITP + H2O <=> 2'-Deoxyinosine 5'-phosphate + Diphosphate (R03531, EC 3.6.1.66). Catalysed by XTP/dITP diphosphohydrolase: yggV.
* 2',3'-Cyclic AMP => 3'-AMP. 2',3'-Cyclic AMP + H2O <=> 3'-AMP (R03537, EC 3.1.4.16). Catalysed by 2',3'-cyclic-nucleotide 2'-phosphodiesterase / 3'-nucleotidase: cpdB (ECIAI1_4447).
* 3'-AMP => Adenosine. 3'-AMP + H2O <=> Adenosine + Orthophosphate (R01562, EC 3.1.3.6). Catalysed by 2',3'-cyclic-nucleotide 2'-phosphodiesterase / 3'-nucleotidase: cpdB; 5'/3'-nucleotidase: surE.
* 2',3'-Cyclic GMP => Guanosine 3'-phosphate. 2',3'-Cyclic GMP + H2O <=> Guanosine 3'-phosphate (R05135, EC 3.1.4.16). Catalysed by 2',3'-cyclic-nucleotide 2'-phosphodiesterase / 3'-nucleotidase: cpdB.
* Guanosine 3'-phosphate => Guanosine. Guanosine 3'-phosphate + H2O <=> Guanosine + Orthophosphate (R02148, EC 3.1.3.6). Catalysed by 2',3'-cyclic-nucleotide 2'-phosphodiesterase / 3'-nucleotidase: cpdB; 5'/3'-nucleotidase: surE.
* Sulfate => Adenylyl sulfate. ATP + Sulfate <=> Diphosphate + Adenylyl sulfate (R00529, EC 2.7.7.4). Catalysed by sulfate adenylyltransferase subunit 1: cysN (ECIAI1_2853); sulfate adenylyltransferase subunit 2: cysD (ECIAI1_2854).
* Adenylyl sulfate => 3'-Phosphoadenylyl sulfate. ATP + Adenylyl sulfate <=> ADP + 3'-Phosphoadenylyl sulfate (R00509, EC 2.7.1.25). Catalysed by adenylylsulfate kinase: cysC (ECIAI1_2852).

[Modules complete in this genome]
* De novo purine biosynthesis, PRPP + glutamine => IMP (M00048)
* Adenine ribonucleotide biosynthesis, IMP => ADP,ATP (M00049)
* Guanine ribonucleotide biosynthesis, IMP => GDP,GTP (M00050)
* Deoxyribonucleotide biosynthesis, ADP/GDP/CDP/UDP => dATP/dGTP/dCTP/dUTP (M00053)
* PRPP biosynthesis, ribose-5P => PRPP (M00005)
* Guanine ribonucleotide degradation, GMP => Urate (M00959)
* Adenine ribonucleotide degradation, AMP => Urate (M00958)
